ammonia oxidation I (aerobic) in an organism or community that the file does not name
Subsystem of TRUNC_050 (petemeng/metagenomics-best-practices), a genome-scale metabolic model of an organism or community that the file does not name. It holds 3 reactions and 1 gene.

- O2 + Hydroxylamine => H+ + H2O + Nitrite in the cytosol. Hydroxylamine:oxygen oxidoreductase (EC 1.7.2.6), encoded by TRUNC_050__k141_20443_49.
- H+ + Nitrite + 2 QH2 => H2O + Hydroxylamine + 2 Q in the cytosol. hydroxylamine:ubiquinone oxidoreductase (EC 1.7.2.6), encoded by TRUNC_050__k141_20443_49.
- H2O [cytosol] + Hydroxylamine [cytosol] + 4 Cytochrome c3+ [cytosol] => Nitrite [cytosol] + 5 H+ [extracellular space] + 4 Cytochrome c2+ [cytosol]. hydroxylamine dehydrogenase (EC 1.7.2.6), encoded by TRUNC_050__k141_20443_49.